Biomass and maintenance functions in an organism or community that the file does not name
Subsystem of HNC47_without_fbc (Kange2014/dGSMEF), a genome-scale metabolic model of an organism or community that the file does not name. It holds 4 reactions and 2 genes.
The model file names no subsystems; reactions are grouped by the subsystem or pathway that their identifiers have in BiGG, VMH, KEGG or MetaCyc, so a group may be only a fragment of its pathway.

1. E. coli biomass objective function (iJO1366) - WT - with 53.95 GAM estimate (BIOMASS_Ec_iJO1366_WT_53p95M)
   0.000223 Protoheme [cytosol] + 2.4e-05 Co2+ [cytosol] + 0.024805 DTTP [cytosol] + 0.255712 L-Glutamine [cytosol] + 0.000223 Adenosylcobalamin [cytosol] + 0.055234 L-Tryptophan [cytosol] + 0.000168 Coenzyme A [cytosol] + 0.149336 L-Methionine [cytosol] + 0.000307 Nickel [cytosol] + 0.000223 2-Demethylmenaquinol 8 [cytosol] + 0.012366 Phosphatidylethanolamine (dihexadecanoyl, n-C16:0) [cytosol] + 0.007428 Fe3+ [cytosol] + 0.154187 Glycogen [cytosol] + 0.092056 L-Histidine [cytosol] + 0.333448 L-Lysine [cytosol] + 0.006388 Fe2+ [cytosol] + 0.008253 Magnesium [cytosol] + 0.004957 Phosphatidylethanolamine (dioctadec-11-enoyl, n-C18:1) [cytosol] + 0.000223 Flavin adenine dinucleotide oxidized [cytosol] + 0.001345 Two linked disacharide tripeptide murein units (uncrosslinked, middle of chain) [periplasm] + 0.000112 Nicotinamide adenine dinucleotide phosphate [cytosol] + 0.129799 CTP [cytosol] + 5.5e-05 Undecaprenyl diphosphate [cytosol] + 3.1e-05 Malonyl-CoA [cytosol] + 54.12 ATP [cytosol] + 0.025612 DCTP [cytosol] + 0.012379 Ammonium [cytosol] + 0.246506 L-Threonine [cytosol] + 0.088988 L-Cysteine [cytosol] + 0.000223 Enterochelin [cytosol] + 0.000116 Bis-molybdopterin guanine dinucleotide [cytosol] + 2e-06 Biotin [cytosol] + 0.000223 5,10-Methylenetetrahydrofolate [cytosol] + 0.000223 Thiamine diphosphate [cytosol] + 0.499149 L-Alanine [cytosol] + 0.28742 L-Arginine [cytosol] + 0.000248 [4Fe-4S] iron-sulfur cluster [cytosol] + 0.000223 Chorismate [cytosol] + 0.004952 Chloride [cytosol] + 0.000674 Cu2+ [cytosol] + 0.180021 L-Phenylalanine [cytosol] + 3e-06 Lipoate (protein bound) [cytosol] + 0.005707 Phosphatidylglycerol (dihexadecanoyl, n-C16:0) [cytosol] + 2.5e-05 [2Fe-2S] iron-sulfur cluster [cytosol] + 0.000335 Nicotinamide adenine dinucleotide phosphate - reduced [cytosol] + 0.002288 Phosphatidylglycerol (dioctadec-11-enoyl, n-C18:1) [cytosol] + 0.004952 Calcium [cytosol] + 0.000658 Mn2+ [cytosol] + 0.004439 Phosphatidylglycerol (dihexadec-9-enoyl, n-C16:1) [cytosol] + 0.209684 L-Serine [cytosol] + 0.000223 Pyridoxal 5'-phosphate [cytosol] + 0.03327 Putrescine [cytosol] + 0.000223 Menaquinol 8 [cytosol] + 0.000223 Heme O [cytosol] + 0.18569 Potassium [cytosol] + 0.133993 L-Tyrosine [cytosol] + 48.7529 H2O [cytosol] + 0.000223 Siroheme [cytosol] + 0.000223 5,6,7,8-Tetrahydrofolate [cytosol] + 0.005381 Two linked disacharide tetrapeptide murein units (uncrosslinked, middle of chain) [periplasm] + 0.005448 Two disacharide linked murein units, tetrapeptide corsslinked tetrapeptide (A2pm->D-ala) (middle of chain) [periplasm] + 0.000673 Three disacharide linked murein units (tetrapeptide crosslinked tetrapeptide (A2pm->D-ala) & tetrapeptide corsslinked tetrapeptide (A2pm->D-ala)) (middle of chain) [periplasm] + 0.009618 Phosphatidylethanolamine (dihexadec-9enoyl, n-C16:1) [cytosol] + 7e-06 Molybdate [cytosol] + 0.004126 Sulfate [cytosol] + 0.595297 Glycine [cytosol] + 0.000223 Riboflavin [cytosol] + 0.000605 Two disacharide linked murein units, tripeptide crosslinked tetrapeptide (A2pm->D-ala) (middle of chain) [periplasm] + 0.006744 Spermidine [cytosol] + 0.411184 L-Valine [cytosol] + 0.004892 Phosphatidylglycerol (dihexadecanoyl, n-C16:0) [periplasm] + 0.234232 L-Aspartate [cytosol] + 0.209121 GTP [cytosol] + 9.8e-05 Succinyl-CoA [cytosol] + 0.024805 DATP [cytosol] + 0.214798 L-Proline [cytosol] + 0.000223 S-Adenosyl-L-methionine [cytosol] + 0.001961 Phosphatidylglycerol (dioctadec-11-enoyl, n-C18:1) [periplasm] + 7e-06 Molybdopterin guanine dinucleotide [cytosol] + 0.003805 Phosphatidylglycerol (dihexadec-9-enoyl, n-C16:1) [periplasm] + 7e-06 Molybdopterin cytosine dinucleotide [cytosol] + 0.000279 Acetyl-CoA [cytosol] + 0.002944 Cardiolipin (tetrahexadecanoyl, n-C16:0) [periplasm] + 0.00229 Cardiolipin (tetrahexadec-9-enoyl, n-C16:1) [periplasm] + 0.140101 UTP [cytosol] + 0.00118 Cardiolipin (tetraoctadec-11-enoyl, n-C18:1) [periplasm] + 0.024732 Phosphatidylethanolamine (dihexadec-9enoyl, n-C16:1) [periplasm] + 0.000223 5-Methyltetrahydrofolate [cytosol] + 0.234232 L-Asparagine [cytosol] + 0.012747 Phosphatidylethanolamine (dioctadec-11-enoyl, n-C18:1) [periplasm] + 0.255712 L-Glutamate [cytosol] + 0.001787 Nicotinamide adenine dinucleotide [cytosol] + 0.000324 Zinc [cytosol] + 0.031798 Phosphatidylethanolamine (dihexadecanoyl, n-C16:0) [periplasm] + 0.025612 DGTP [cytosol] + 0.000223 10-Formyltetrahydrofolate [cytosol] + 0.000223 Ubiquinol-8 [cytosol] + 0.437778 L-Leucine [cytosol] + 0.000223 Reduced glutathione [cytosol] + 0.282306 L-Isoleucine [cytosol] + 0.008151 Core oligosaccharide lipid A [extracellular space] + 4.5e-05 Nicotinamide adenine dinucleotide - reduced [cytosol] → 53.9459 Phosphate [cytosol] + 53.95 H+ [cytosol] + 0.749831 Diphosphate [cytosol] + 53.95 ADP [cytosol]

2. E. coli biomass objective function (iJO1366) - core - with 53.95 GAM estimate (BIOMASS_Ec_iJO1366_core_53p95M)
   0.241055 L-Aspartate [cytosol] + 0.02106 Phosphatidylethanolamine (dihexadec-9enoyl, n-C16:1) [periplasm] + 54.1248 ATP [cytosol] + 0.027017 DGTP [cytosol] + 0.153686 L-Methionine [cytosol] + 0.221055 L-Proline [cytosol] + 0.027017 DCTP [cytosol] + 0.00026 [4Fe-4S] iron-sulfur cluster [cytosol] + 0.253687 L-Threonine [cytosol] + 0.000223 Riboflavin [cytosol] + 0.26316 L-Glutamine [cytosol] + 0.09158 L-Cysteine [cytosol] + 0.000223 S-Adenosyl-L-methionine [cytosol] + 0.343161 L-Lysine [cytosol] + 0.295792 L-Arginine [cytosol] + 0.000341 Zinc [cytosol] + 0.137896 L-Tyrosine [cytosol] + 2e-06 Biotin [cytosol] + 0.000323 Nickel [cytosol] + 0.000691 Mn2+ [cytosol] + 0.215096 GTP [cytosol] + 0.019456 KDO(2)-lipid IV(A) [extracellular space] + 0.133508 CTP [cytosol] + 0.000122 Bis-molybdopterin guanine dinucleotide [cytosol] + 0.013894 Two disacharide linked murein units, pentapeptide crosslinked tetrapeptide (A2pm->D-ala) (middle of chain) [periplasm] + 2.5e-05 Co2+ [cytosol] + 0.290529 L-Isoleucine [cytosol] + 7e-06 Molybdate [cytosol] + 0.017868 Phosphatidylethanolamine (dihexadecanoyl, n-C16:0) [cytosol] + 0.000223 Siroheme [cytosol] + 0.005205 Calcium [cytosol] + 0.000223 Pyridoxal 5'-phosphate [cytosol] + 0.007808 Fe3+ [cytosol] + 0.026166 DTTP [cytosol] + 0.513689 L-Alanine [cytosol] + 0.006715 Fe2+ [cytosol] + 0.241055 L-Asparagine [cytosol] + 0.000223 Thiamine diphosphate [cytosol] + 0.056843 L-Tryptophan [cytosol] + 0.26316 L-Glutamate [cytosol] + 0.026166 DATP [cytosol] + 0.000447 Nicotinamide adenine dinucleotide phosphate [cytosol] + 0.013013 Ammonium [cytosol] + 0.054154 Phosphatidylethanolamine (dihexadec-9enoyl, n-C16:1) [cytosol] + 0.045946 Phosphatidylethanolamine (dihexadecanoyl, n-C16:0) [periplasm] + 0.094738 L-Histidine [cytosol] + 0.612638 Glycine [cytosol] + 0.000223 Protoheme [cytosol] + 0.005205 Chloride [cytosol] + 0.008675 Magnesium [cytosol] + 0.423162 L-Valine [cytosol] + 0.000709 Cu2+ [cytosol] + 0.185265 L-Phenylalanine [cytosol] + 0.144104 UTP [cytosol] + 0.195193 Potassium [cytosol] + 0.450531 L-Leucine [cytosol] + 0.000223 Flavin adenine dinucleotide oxidized [cytosol] + 0.004338 Sulfate [cytosol] + 48.6015 H2O [cytosol] + 0.000576 Coenzyme A [cytosol] + 0.000223 10-Formyltetrahydrofolate [cytosol] + 0.000223 2-Octaprenyl-6-hydroxyphenol [cytosol] + 2.6e-05 [2Fe-2S] iron-sulfur cluster [cytosol] + 0.000223 5,10-Methylenetetrahydrofolate [cytosol] + 0.001831 Nicotinamide adenine dinucleotide [cytosol] + 5.5e-05 Undecaprenyl diphosphate [cytosol] + 0.000223 5,6,7,8-Tetrahydrofolate [cytosol] + 0.215792 L-Serine [cytosol] → 53.95 H+ [cytosol] + 53.95 ADP [cytosol] + 53.9457 Phosphate [cytosol] + 0.773903 Diphosphate [cytosol]

3. ATP maintenance requirement (ATPM), EC 3.6.1.15, 3.6.1.3, 3.6.1.5
   ATP + H2O → ADP + Phosphate + H+  (cytosol)

4. Nucleoside-triphosphatase (ATP) (NTP1), EC 3.6.1.15, 3.6.1.3, 3.6.1.5
   ATP + H2O → ADP + Phosphate + H+  (cytosol)
   Genes: HNC47_00630 or HNC47_04158

Genes: HNC47_00630, HNC47_04158